output (mishakula-group/BioEMMA_article): pyridoxal 5'-phosphate biosynthesis I
Organism: an organism or community that the file does not name
13 reactions and 9 genes.

1. Pyridoxamine-5'-phosphate:oxygen oxidoreductase (deaminating), EC 1.4.3.5
   H2O + O2 + Pyridoxamine phosphate => H2O2 + NH3 + Pyridoxal phosphate  (cytosol)
   Genes: BJKHBEAE_00352
   KEGG R00277; MetaNetX MNXR103355

2. pyridoxine 5'-phosphate oxidase (anaerboic, EC 1.4.3.5
   NAD + Pyridoxine phosphate <=> H+ + NADH + Pyridoxal phosphate  (cytosol)
   Genes: BJKHBEAE_00352

3. Pyridoxamine:oxygen oxidoreductase (deaminating), EC 1.4.3.5
   H2O + O2 + PM => H2O2 + NH3 + Pyridoxal  (cytosol)
   Genes: BJKHBEAE_00352
   KEGG R01710; MetaNetX MNXR103367

4. Pyridoxine:oxygen oxidoreductase (deaminating), EC 1.4.3.5
   O2 + Pyridoxol => H2O2 + Pyridoxal  (cytosol)
   Genes: BJKHBEAE_00352 or BJKHBEAE_03327
   KEGG R01711; MetaNetX MNXR103363

5. D-erythrose 4-phosphate:NAD+ oxidoreductase, EC 1.2.1.72
   H2O + NAD + D-Erythrose4-phosphate <=> 2 H+ + NADH + 4-Phosphoerythronate  (cytosol)
   Genes: BJKHBEAE_00209 or BJKHBEAE_02388
   KEGG R01825; MetaNetX MNXR97842

6. 4-phospho-D-erythronate:NAD+ 2-oxidoreductase, EC 1.1.1.290
   NAD + 4-Phosphoerythronate <=> H+ + NADH + 2-Oxo-3-hydroxy-4-phosphobutanoate  (cytosol)
   Genes: BJKHBEAE_00984
   KEGG R04210; MetaNetX MNXR102495

7. O-Phospho-4-hydroxy-L-threonine:2-oxoglutarate aminotransferase, EC 2.6.1.52
   2-Oxoglutarate + 4-(Phosphonooxy)-threonine <=> L-Glutamate + 2-Oxo-3-hydroxy-4-phosphobutanoate  (cytosol)
   Genes: BJKHBEAE_00496
   KEGG R05085; MetaNetX MNXR102169

8. 3-Phosphoserine:2-oxoglutarate aminotransferase, EC 2.6.1.52
   2-Oxoglutarate + phosphoserine <=> L-Glutamate + 3-Phosphonooxypyruvate  (cytosol)
   Genes: BJKHBEAE_00496
   KEGG R04173; MetaNetX MNXR103225

9. 1-Deoxy-D-xylulose-5-phosphate pyruvate-lyase (carboxylating), EC 2.2.1.7
   H+ + Pyruvate + Glyceraldehyde3-phosphate => CO2 + 1-deoxy-D-xylulose5-phosphate  (cytosol)
   Genes: BJKHBEAE_02486
   KEGG R05636; MetaNetX MNXR97831

10. pyridoxine 5'-phosphate synthase, EC 2.6.99.2
   1-deoxy-D-xylulose5-phosphate + 3-Amino-2-oxopropyl phosphate => 2 H2O + Phosphate + H+ + Pyridoxine phosphate  (cytosol)
   Genes: BJKHBEAE_01140
   KEGG R05838; MetaNetX MNXR109875

11. Pyridoxine 5-phosphate:oxygen oxidoreductase (deaminating), EC 1.4.3.5
   O2 + Pyridoxine phosphate => H2O2 + Pyridoxal phosphate  (cytosol)
   Genes: BJKHBEAE_00352
   KEGG R00278; MetaNetX MNXR102438

12. NAD-dependent threonine 4-phosphate dehydrogenase, EC 1.1.1.262
   NAD + 4-(Phosphonooxy)-threonine <=> H+ + NADH + 2-Amino-3-oxo-4-phosphonooxybutyrate  (cytosol)
   Genes: BJKHBEAE_01546
   KEGG R05681; MetaNetX MNXR109761

13. 4-(phosphonooxy)threonine:NAD oxidoreductase, EC 1.1.1.262
   NAD + 4-(Phosphonooxy)-threonine => CO2 + NADH + 3-Amino-2-oxopropyl phosphate  (cytosol)
   Genes: BJKHBEAE_01546
   KEGG R05837; MetaNetX MNXR109874